One subsystem of AGORA2 Escherichia coli PA3, a genome-scale metabolic model of Escherichia coli PA3, version 2.01: 13 reactions and 11 genes.

- N6-(1,2-Dicarboxyethyl)-AMP ⇌ AMP + Fumarate in the cytosol. adenylsuccinate lyase (EC 4.3.2.2), encoded by ECPA3_RS18110.
- (S)-2-[5-Amino-1-(5-phospho-D-ribosyl)imidazole-4-carboxamido]succinate ⇌ 5-Amino-1-(5-Phospho-D-ribosyl)imidazole-4-carboxamide + Fumarate in the cytosol. adenylosuccinate lyase (EC 4.3.2.2), encoded by ECPA3_RS18110.
- 10-Formyltetrahydrofolate + 5-Amino-1-(5-Phospho-D-ribosyl)imidazole-4-carboxamide ⇌ 5-Formamido-1-(5-phospho-D-ribosyl)imidazole-4-carboxamide + 5,6,7,8-Tetrahydrofolate in the cytosol. Phosphoribosylaminoimidazolecarboxamide Formyltransferase (EC 2.1.2.3), encoded by 1005488.3.4849_12.peg.
- Water + IMP ⇌ 5-Formamido-1-(5-phospho-D-ribosyl)imidazole-4-carboxamide in the cytosol. IMP Cyclohydrolase (EC 2.1.2.3, 3.5.4.10), encoded by 1005488.3.4849_12.peg.
- L-glutamine + Water + 5-Phospho-alpha-D-ribose 1-diphosphate → L-glutamate + Diphosphate + 5-Phospho-beta-D-ribosylamine in the cytosol. Glutamine Phosphoribosyldiphosphate Amidotransferase (EC 2.4.2.14), encoded by 1005488.3.2999.peg.
- ATP + Glycine + 5-Phospho-beta-D-ribosylamine → ADP + N1-(5-Phospho-D-ribosyl)glycinamide + proton + hydrogenphosphate in the cytosol. phosphoribosylglycinamide synthetase (EC 6.3.4.13), encoded by 1005488.3.4848.peg.
- 10-Formyltetrahydrofolate + N1-(5-Phospho-D-ribosyl)glycinamide → N2-Formyl-N1-(5-phospho-D-ribosyl)glycinamide + proton + 5,6,7,8-Tetrahydrofolate in the cytosol. phosphoribosylglycinamide formyltransferase, irreversible (EC 2.1.2.2), encoded by 1005488.3.3239_3.peg.
- ATP + N2-Formyl-N1-(5-phospho-D-ribosyl)glycinamide + L-glutamine + Water → ADP + 2-(Formamido)-N1-(5-phospho-D-ribosyl)acetamidine + L-glutamate + proton + hydrogenphosphate in the cytosol. Phosphoribosylformylglycinamidine Synthase (EC 6.3.5.3), encoded by 1005488.3.3305_5_6.peg or 1005488.3.3305_5_6.peg.
- ATP + 2-(Formamido)-N1-(5-phospho-D-ribosyl)acetamidine → ADP + 5-amino-1-(5-phospho-D-ribosyl)imidazole + 2 proton + hydrogenphosphate in the cytosol. phosphoribosylaminoimidazole synthase (EC 6.3.3.1), encoded by 1005488.3.3238_8.peg.
- 5-amino-1-(5-phospho-D-ribosyl)imidazole + ATP + Bicarbonate → 5-amino-1-(5-phospho-D-ribosyl)imidazole-4-carboxylate + ADP + proton + hydrogenphosphate in the cytosol. Phosphoribosylaminoimidazole carboxylase (EC 4.1.1.21), encoded by 1005488.3.679_15.peg.
- 5-amino-1-(5-phospho-D-ribosyl)imidazole-4-carboxylate + L-aspartate + ATP → (S)-2-[5-Amino-1-(5-phospho-D-ribosyl)imidazole-4-carboxamido]succinate + ADP + proton + hydrogenphosphate in the cytosol. phosphoribosylaminoimidazolesuccinocarboxamide synthase (EC 6.3.2.6), encoded by 1005488.3.3214_10.peg.
- ATP + Formate + N1-(5-Phospho-D-ribosyl)glycinamide → ADP + N2-Formyl-N1-(5-phospho-D-ribosyl)glycinamide + proton + hydrogenphosphate in the cytosol. GAR transformylase-T (EC 2.1.2.-), encoded by ECPA3_RS14100.
- ATP + Inosine → ADP + proton + IMP in the cytosol. Insosine Kinase (EC 2.7.1.73), encoded by ECPA3_RS21950.

Genes: ECPA3_RS18110, 1005488.3.4849_12.peg, 1005488.3.679_15.peg, 1005488.3.3239_3.peg, ECPA3_RS14100, 1005488.3.2999.peg, ECPA3_RS21950, 1005488.3.4848.peg, 1005488.3.3238_8.peg, 1005488.3.3214_10.peg, 1005488.3.3305_5_6.peg

Subsystem: Purine synthesis